Cardiolipin Biosynthesis CL(a-13:0/i-17:0/i-13:0/i-12:0)[rac] (PW547953)

Organism: Mus musculus
Category: Metabolic
Propagated by homology from PW470348

Summary:
Cardiolipin (CL) is an important component of the inner mitochondrial membrane where it constitutes about 20% of the total lipid composition. It is essential for the optimal function of numerous enzymes that are involved in mitochondrial energy metabolism (Wikipedia). Cardiolipin biosynthesis occurs mainly in the mitochondria, but there also exists an alternative synthesis route for CDP-diacylglycerol that takes place in the endoplasmic reticulum. This second route may supplement this pathway. All membrane-localized enzymes are coloured dark green in the image. First, dihydroxyacetone phosphate (or glycerone phosphate) from glycolysis is used by the cytosolic enzyme glycerol-3-phosphate dehydrogenase [NAD(+)] to synthesize sn-glycerol 3-phosphate. Second, the mitochondrial outer membrane enzyme glycerol-3-phosphate acyltransferase esterifies an acyl-group to the sn-1 position of sn-glycerol 3-phosphate to form 1-acyl-sn-glycerol 3-phosphate (lysophosphatidic acid or LPA). Third, the enzyme 1-acyl-sn-glycerol-3-phosphate acyltransferase converts LPA into phosphatidic acid (PA or 1,2-diacyl-sn-glycerol 3-phosphate) by esterifying an acyl-group to the sn-2 position of the glycerol backbone. PA is then transferred to the inner mitochondrial membrane to continue cardiolipin synthesis. Fourth, magnesium-dependent phosphatidate cytidylyltransferase catalyzes the conversion of PA into CDP-diacylglycerol. Fifth, CDP-diacylglycerol--glycerol-3-phosphate 3-phosphatidyltransferase synthesizes phosphatidylglycerophosphate (PGP). Sixth, phosphatidylglycerophosphatase and protein-tyrosine phosphatase dephosphorylates PGP to form phosphatidylglycerol (PG). Last, cardiolipin synthase catalyzes the synthesis of cardiolipin by transferring a phosphatidyl group from a second CDP-diacylglycerol to PG. It requires a divalent metal cation cofactor.

Reactions among these elements:
1. Dihydroxyacetone phosphate + NADH => Glycerol 3-phosphate + NAD; catalyst: Glycerol-3-phosphate dehydrogenase [NAD(+)], cytoplasmic (Gpd1)
2. Anteisotridecanoyl-CoA + Glycerol 3-phosphate => Coenzyme A + LysoPA(a-13:0/0:0); catalyst: Glycerol-3-phosphate acyltransferase
3. LysoPA(a-13:0/0:0) + Isoheptadecanoyl-CoA => PA(a-13:0/i-17:0) + Coenzyme A; catalyst: 1-Acyl-sn-glycerol-3-phosphate acyltransferase epsilon
4. Cytidine triphosphate + PA(a-13:0/i-17:0) => Pyrophosphate + CDP-DG(a-13:0/i-17:0); catalyst: Phosphatidate cytidylyltransferase 2
5. CDP-DG(a-13:0/i-17:0) + Glycerol 3-phosphate => PGP(a-13:0/i-17:0) + Cytidine monophosphate; catalyst: CDP-diacylglycerol--glycerol-3-phosphate 3-phosphatidyltransferase, mitochondrial

Proteins:
Glycerol-3-phosphate dehydrogenase [NAD(+)], cytoplasmic (Gpd1, P13707); Glycerol-3-phosphate dehydrogenase [NAD(+)], cytoplasmic (Gpd1, Q5DTS5); 1-Acyl-sn-glycerol-3-phosphate acyltransferase epsilon (Agpat5, Q9D1E8); 1-acyl-sn-glycerol-3-phosphate acyltransferase epsilon (Agpat5, Q8CGN6); Phosphatidate cytidylyltransferase 2 (Cds2, Q99L43); Phosphatidate cytidylyltransferase 2 (Cds2, Q6NSU1); CDP-diacylglycerol--glycerol-3-phosphate 3-phosphatidyltransferase, mitochondrial (Pgs1, Q8BHF7); CDP-diacylglycerol--glycerol-3-phosphate 3-phosphatidyltransferase, mitochondrial (Pgs1, Q8R4R7); Phosphatidylglycerophosphatase and protein-tyrosine phosphatase 1 (Ptpmt1, Q66GT5); Phosphatidylglycerophosphatase and protein-tyrosine phosphatase 1 (Ptpmt1, Q9D622); Glycerol-3-phosphate acyltransferase; Cardiolipin synthase

Genes in the diagram:
Gpam, Crls1

Metabolites:
Anteisotridecanoyl-CoA; CDP-DG(a-13:0/i-17:0); CDP-DG(i-13:0/i-12:0); Coenzyme A; Cytidine monophosphate; Cytidine triphosphate; Dihydroxyacetone phosphate; Glycerol 3-phosphate; Hydrogen Ion; Isoheptadecanoyl-CoA; LysoPA(a-13:0/0:0); NAD; NADH; PA(a-13:0/i-17:0); PG(16:0/16:0); PGP(a-13:0/i-17:0); Phosphate; Pyrophosphate; Water